AGORA2 Escherichia coli TW10598: Valine, leucine, and isoleucine metabolism
Organism: Escherichia coli TW10598
29 reactions and 31 genes.

1. acyl-CoA dehydrogenase (Isobutiryl-CoA) (ACOADH2), EC 1.3.8.1
   2 isobutyryl-CoA(4-) + O2 -> 2 2-Methylprop-2-enoyl-CoA + 2 H2O  (cytosol)
   Genes: TW10598_RS02815

2. dihydroxy-acid dehydratase (2,3-dihydroxy-3-methylbutanoate) (DHAD1), EC 4.2.1.9
   (R)-2,3-Dihydroxy-3-methylbutanoate -> 3-methyl-2-oxobutanoate + H2O  (cytosol)
   Genes: 913091.3.1136.peg

3. 3-methyl-2-oxobutanoate synthase (3MOBS), EC 2.3.3.13, 4.1.3.12
   3-Carboxy-3-hydroxy-4-methylpentanoate + CoA + H+ <-> 3-methyl-2-oxobutanoate + Acetyl-CoA + H2O  (cytosol)
   Genes: 913091.3.4494.peg

4. Valine Transaminase (VALTA), EC 2.6.1.42, 2.6.1.6
   2-Oxoglutarate + L-valine <-> 3-methyl-2-oxobutanoate + L-glutamate  (cytosol)
   Genes: 913091.3.1137_18.peg

5. Valine-pyruvate aminotransferase, reversible (VPAMTr), EC 2.6.1.66
   Pyruvate + L-valine <-> 3-methyl-2-oxobutanoate + L-alanine  (cytosol)
   Genes: 913091.3.3494.peg

6. Isoleucine Transaminase (ILETA), EC 2.6.1.42
   2-Oxoglutarate + L-isoleucine <-> 3-methyl-2-oxopentanoate + L-glutamate  (cytosol)
   Genes: 913091.3.1137_18.peg

7. 2-oxoisovalerate dehydrogenase (acylating; 3-methyl-2-oxopentanoate) (OIVD3), EC 1.2.1.25
   3-methyl-2-oxopentanoate + CoA + NAD+ -> 2-methylbutanoyl-CoA(4-) + CO2 + NADH  (cytosol)

8. (S)-2-methylbutanoyl-CoA:oxygen 2,3-oxidoreductase (ACOAD20), EC 1.3.8.1
   2 2-methylbutanoyl-CoA(4-) + O2 -> 2 2-methylcrotonoyl-CoA(4-) + 2 H2O  (cytosol)
   Genes: TW10598_RS02815

9. Leucine Transaminase (LEUTA), EC 2.6.1.42, 2.6.1.6, 2.6.1.67
   2-Oxoglutarate + L-leucine <-> 4-methyl-2-oxopentanoate + L-glutamate  (cytosol)
   Genes: 913091.3.1137_18.peg

10. 2-oxoisovalerate dehydrogenase (acylating; 4-methyl-2-oxopentaoate) (OIVD1r), EC 1.2.1.25
   4-methyl-2-oxopentanoate + CoA + NAD+ <-> CO2 + Isovaleryl-CoA + NADH  (cytosol)

11. 3 hydroxyisobutyrate dehydrogenase (HIBD), EC 1.1.1.31
   3-hydroxy-2-methylpropanoate + NAD+ -> 2-methyl-3-oxopropanoate + H+ + NADH  (cytosol)
   Genes: TW10598_RS24020 or TW10598_RS15255

12. (2R,3S)-3-methylmalate:NAD+ oxidoreductase (IPMD2)
   D-erythro-3-Methylmalate + NAD+ -> 2-Oxobutanoate + CO2 + NADH  (cytosol)
   Genes: 913091.3.4493.peg

13. (S)-2-Aceto-2-hydroxybutanoate pyruvate-lyase (carboxylating) (ACHBPL), EC 2.2.1.6
   2-Oxobutanoate + Hydroxy ethyl Thiamin diphosphate <-> (S)-2-Aceto-2-hydroxybutanoate + Thiamine diphosphate  (cytosol)
   Genes: 913091.3.1138_7.peg or 913091.3.1139_6.peg or 913091.3.2829_6.peg or 913091.3.2830_7.peg or 913091.3.336_7.peg or 913091.3.4498_6.peg or 913091.3.4499_7.peg

14. (S)-2-Aceto-2-hydroxybutanoate isomerase (2AHBUTI), EC 1.1.1.86, 5.4.99.3
   (S)-2-Aceto-2-hydroxybutanoate <-> (R)-3-Hydroxy-3-methyl-2-oxopentanoate  (cytosol)
   Genes: TW10598_RS23650

15. (R)-2,3-Dihydroxy-3-methylpentanoate:NADP+ oxidoreductase (23DHMPO), EC 1.1.1.86
   (R)-2,3-Dihydroxy-3-methylpentanoate + NADP+ <-> (R)-3-Hydroxy-3-methyl-2-oxopentanoate + H+ + NADPH  (cytosol)
   Genes: TW10598_RS23650

16. ketol-acid reductoisomerase (2-Acetolactate) (KARA2), EC 1.1.1.86
   (S)-2-Aceto-2-hydroxybutanoate + H+ + NADPH <-> (R)-2,3-Dihydroxy-3-methylpentanoate + NADP+  (cytosol)
   Genes: 913091.3.1133.peg

17. Dihydroxy-acid dehydratase (2,3-dihydroxy-3-methylpentanoate) (DHAD2), EC 4.2.1.9
   (R)-2,3-Dihydroxy-3-methylpentanoate -> 3-methyl-2-oxopentanoate + H2O  (cytosol)
   Genes: 913091.3.1136.peg

18. pyruvatethiamin diphosphate acetaldehydetransferase (ACLS_a), EC 2.2.1.6
   H+ + Pyruvate + Thiamine diphosphate -> CO2 + Hydroxy ethyl Thiamin diphosphate  (cytosol)
   Genes: ((TW10598_RS02025 or TW10598_RS23110 or TW10598_RS22880 or TW10598_RS23625) and (TW10598_RS02020 or TW10598_RS23115 or TW10598_RS23620)) or TW10598_RS02210

19. 2-Acetolactate pyruvate-lyase (carboxylating) (ACLS_b), EC 2.2.1.6
   (S)-2-Acetolactate + Thiamine diphosphate <-> Hydroxy ethyl Thiamin diphosphate + Pyruvate  (cytosol)
   Genes: 913091.3.1138_7.peg or 913091.3.1139_6.peg or 913091.3.2829_6.peg or 913091.3.2830_7.peg or 913091.3.336_7.peg or 913091.3.4498_6.peg or 913091.3.4499_7.peg

20. Lipoamide synthase (LPAMS), EC 1.2.4.1
   S-Acetyldihydrolipoamide + Thiamine diphosphate -> Hydroxy ethyl Thiamin diphosphate + lipoamide  (cytosol)
   Genes: TW10598_RS02210

21. 3-isopropylmalate dehydrogenase (EC 1.1.1.85) (IPMDr)
   3-Carboxy-2-hydroxy-4-methylpentanoate + NAD+ <-> 3-Carboxy-4-methyl-2-oxopentanoate + H+ + NADH  (cytosol)
   Genes: 913091.3.4493.peg

22. 2-Oxo-4-methyl-3-carboxypentanoate decarboxylation (OMCDC), EC 1.1.1.85
   3-Carboxy-4-methyl-2-oxopentanoate + H+ -> 4-methyl-2-oxopentanoate + CO2  (cytosol)

23. 3-isopropylmalate dehydratase (IPPMIa), EC 4.2.1.33
   3-Carboxy-2-hydroxy-4-methylpentanoate <-> 2-Isopropylmaleate + H2O  (cytosol)
   Genes: 913091.3.4491_16.peg or 913091.3.4492_15.peg

24. 2-isopropylmalate hydratase (IPPMIb), EC 4.2.1.33
   2-Isopropylmaleate + H2O <-> 3-Carboxy-3-hydroxy-4-methylpentanoate  (cytosol)
   Genes: 913091.3.4491_16.peg or 913091.3.4492_15.peg

25. ketol-acid reductoisomerase (2,3-dihydroxy-3-methylbutanoate) (KARA1), EC 1.1.1.86
   (R)-2,3-Dihydroxy-3-methylbutanoate + NADP+ <-> (S)-2-Acetolactate + H+ + NADPH  (cytosol)
   Genes: 913091.3.1133.peg

26. (S)-2-Acetolactate isomerase (ALACI), EC 5.4.99.3, 1.1.1.86
   (S)-2-Acetolactate <-> 2-Oxo-3-hydroxyisovalerate  (cytosol)
   Genes: 913091.3.1133.peg

27. ketol-acid reductoisomerase (2,3-dihydroxy-3-methylbutanoate) (KARA3), EC 1.1.1.86
   (R)-2,3-Dihydroxy-3-methylbutanoate + NADP+ <-> 2-Oxo-3-hydroxyisovalerate + H+ + NADPH  (cytosol)
   Genes: 913091.3.1133.peg

28. 2-Methylacetyl-CoA thiolase (MACCOAT), EC 2.3.1.16
   2-methylacetoacetyl-CoA(4-) + CoA -> Acetyl-CoA + Propanoyl-CoA  (cytosol)
   Genes: TW10598_RS14655 or TW10598_RS24015 or TW10598_RS15260

29. Methylmalonyl Coenzyme A Decarboxylase (MMCD), EC 4.1.1.9
   H+ + (S)-methylmalonyl-CoA(5-) -> CO2 + Propanoyl-CoA  (cytosol)
   Genes: TW10598_RS18385

Genes: TW10598_RS23650, 913091.3.4494.peg, 913091.3.1138_7.peg, 913091.3.1139_6.peg, 913091.3.2829_6.peg, 913091.3.2830_7.peg, 913091.3.336_7.peg, 913091.3.4498_6.peg, 913091.3.4499_7.peg, TW10598_RS02025, TW10598_RS23110, TW10598_RS22880, TW10598_RS23625, TW10598_RS02020, TW10598_RS23115, TW10598_RS23620, TW10598_RS02210, TW10598_RS02815, 913091.3.1133.peg, 913091.3.1136.peg, TW10598_RS24020, TW10598_RS15255, 913091.3.1137_18.peg, 913091.3.4493.peg, 913091.3.4491_16.peg, 913091.3.4492_15.peg, TW10598_RS14655, TW10598_RS24015, TW10598_RS15260, TW10598_RS18385, 913091.3.3494.peg